# Cardiolipin Biosynthesis CL(10:0/i-12:0/i-18:0/20:0) (SMP0180572)

Organism: Homo sapiens
Category: Metabolic

## Summary
Cardiolipin (CL) is an important component of the inner mitochondrial membrane where it constitutes about 20% of the total lipid composition. It is essential for the optimal function of numerous enzymes that are involved in mitochondrial energy metabolism (Wikipedia). Cardiolipin biosynthesis occurs mainly in the mitochondria, but there also exists an alternative synthesis route for CDP-diacylglycerol that takes place in the endoplasmic reticulum. This second route may supplement this pathway. All membrane-localized enzymes are coloured dark green in the image. First, dihydroxyacetone phosphate (or glycerone phosphate) from glycolysis is used by the cytosolic enzyme glycerol-3-phosphate dehydrogenase [NAD(+)] to synthesize sn-glycerol 3-phosphate. Second, the mitochondrial outer membrane enzyme glycerol-3-phosphate acyltransferase esterifies an acyl-group to the sn-1 position of sn-glycerol 3-phosphate to form 1-acyl-sn-glycerol 3-phosphate (lysophosphatidic acid or LPA). Third, the enzyme 1-acyl-sn-glycerol-3-phosphate acyltransferase converts LPA into phosphatidic acid (PA or 1,2-diacyl-sn-glycerol 3-phosphate) by esterifying an acyl-group to the sn-2 position of the glycerol backbone. PA is then transferred to the inner mitochondrial membrane to continue cardiolipin synthesis. Fourth, magnesium-dependent phosphatidate cytidylyltransferase catalyzes the conversion of PA into CDP-diacylglycerol. Fifth, CDP-diacylglycerol--glycerol-3-phosphate 3-phosphatidyltransferase synthesizes phosphatidylglycerophosphate (PGP). Sixth, phosphatidylglycerophosphatase and protein-tyrosine phosphatase dephosphorylates PGP to form phosphatidylglycerol (PG). Last, cardiolipin synthase catalyzes the synthesis of cardiolipin by transferring a phosphatidyl group from a second CDP-diacylglycerol to PG. It requires a divalent metal cation cofactor.

## References
PMID 16678169, PMID 21173190, PMID 22409430, PMID 18238778, PMID 24549054, PMID 7772607, PMID 14702039, PMID 17974005